One subsystem of SRR9222101.asm1 (Gibbons-Lab/2021_microbiome_course_data), a genome-scale metabolic model of an organism or community that the file does not name: 3 reactions and 3 genes.
The model file names no subsystems; reactions are grouped by the subsystem or pathway that their identifiers have in BiGG, VMH, KEGG or MetaCyc, so a group may be only a fragment of its pathway.

1. Inositol 2-dehydrogenase, EC 1.1.1.18
   Myo-Inositol + NAD+ -> 2-Inosose + H+ + NADH  (cytosol)
   Genes: k141_52_21
   Rhea 16949, 16950; KEGG R01183; MetaNetX MNXR100842

2. 3-oxoacid CoA-transferase (Succinyl-CoA: acetoacetate), EC 2.8.3.5
   Acetoacetate + Succinyl-CoA <-> Acetoacetyl-CoA + Succinate  (cytosol)
   Genes: k141_9_30
   Rhea 25480, 25481; KEGG R00410; MetaNetX MNXR102148

3. Pyruvate,phosphate dikinase., EC 2.7.9.1
   ATP + Phosphate + Pyruvate -> AMP + H+ + Phosphoenolpyruvate + Diphosphate  (cytosol)
   Genes: k141_21_20
   Rhea 10756, 10757; KEGG R00206; MetaNetX MNXR103107

Subsystem: Central Metabolism